Path2Models BMID000000141522: Glycolysis / Gluconeogenesis
Organism: Escherichia coli O55:H7 (strain CB9615 / EPEC)
48 reactions and 98 genes.
The model assigns no subsystems; reactions are grouped by the KEGG pathway of their KEGG reaction, so a group may be only a fragment of its pathway. Arrows are two-way because the pipeline did not curate directions.

1. D-fructose-1,6-bisphosphate D-glyceraldehyde-3-phosphate-lyase (glycerone-phosphate-forming) (MNXR2184_i), EC 4.1.2.13
   D-fructofuranose 1,6-bisphosphate(4-) <=> D-glyceraldehyde 3-phosphate + glycerone phosphate  (intracellular)
   Genes: G2583_2629 or G2583_3579 or G2583_4912 or MetaCyc_GI1N_2219_MONOMER or MetaCyc_GI1N_2786_MONOMER or MetaCyc_GI1N_3582_MONOMER or MetaCyc_GI1N_4211_MONOMER or MetaCyc_GI1N_4913_MONOMER

2. D-glyceraldehyde-3-phosphate:NAD+ oxidoreductase (phosphorylating) (MNXR2549_i), EC 1.2.1.12, 1.2.1.13, 1.2.1.59
   H(+) + NADH(2-) + 3-phosphonato-D-glyceroyl phosphate(4-) <=> D-glyceraldehyde 3-phosphate + NAD(+) + phosphate  (intracellular)
   Genes: G2583_1778 or G2583_2226 or MetaCyc_GI1N_1777_MONOMER or MetaCyc_GI1N_2225_MONOMER

3. D-glyceraldehyde-3-phosphate aldose-ketose-isomerase (MNXR5115_i), EC 5.3.1.1
   glycerone phosphate <=> D-glyceraldehyde 3-phosphate  (intracellular)
   Genes: G2583_4724 or MetaCyc_GI1N_4725_MONOMER

4. D-glyceraldehyde-3-phosphate:NADP+ oxidoreductase (phosphorylating) (MNXR2550_i), EC 1.2.1.13, 1.2.1.59
   H(+) + 3-phosphonato-D-glyceroyl phosphate(4-) + NADPH <=> NADP(+) + D-glyceraldehyde 3-phosphate + phosphate  (intracellular)
   Genes: G2583_1778 or G2583_2226 or MetaCyc_GI1N_1777_MONOMER or MetaCyc_GI1N_2225_MONOMER

5. D-glyceraldehyde 3-phosphate:NADP+ oxidoreductase (MNXR6972_i), EC 1.2.1.9
   H2O + NADP(+) + D-glyceraldehyde 3-phosphate <=> 2 H(+) + 3-phospho-D-glycerate + NADPH  (intracellular)
   Genes: MetaCyc_GI1N_1777_MONOMER

6. 2-Phospho-D-glycerate 2,3-phosphomutase (MNXR4195_i), EC 5.4.2.1, 5.4.2.4
   3-phospho-D-glycerate <=> 2-phospho-D-glycerate  (intracellular)
   Genes: G2583_0921 or G2583_4351 or G2583_5254 or MetaCyc_GI1N_919_MONOMER or MetaCyc_GI1N_4353_MONOMER or MetaCyc_GI1N_5255_MONOMER

7. 2-phospho-D-glycerate hydro-lyase (phosphoenolpyruvate-forming) (MNXR1898_i), EC 4.2.1.11
   H2O + phosphoenolpyruvate <=> 2-phospho-D-glycerate  (intracellular)
   Genes: G2583_3431 or MetaCyc_GI1N_3434_MONOMER

8. ATP:3-phospho-D-glycerate 1-phosphotransferase (MNXR4189_i), EC 2.7.2.3
   3-phosphonato-D-glyceroyl phosphate(4-) + ADP <=> 3-phospho-D-glycerate + ATP  (intracellular)
   Genes: G2583_3580 or MetaCyc_GI1N_3583_MONOMER

9. Ethanol:NADP+ oxidoreductase (MNXR649_i), EC 1.1.1.1, 1.1.1.184, 1.1.1.191, 1.1.1.2, 1.1.1.21, 1.1.1.215, 1.1.1.263, 1.1.1.265, 1.1.1.283, 1.1.1.71, 1.1.1.72, 1.1.1.79, 1.1.1.91
   H(+) + NADPH + acetaldehyde <=> ethanol + NADP(+)  (intracellular)
   Genes: G2583_0469 or G2583_1513 or G2583_1841 or G2583_2975 or G2583_4325

10. ethanol:NAD+ oxidoreductase (MNXR648_i), EC 1.1.1.1, 1.1.1.6, 1.1.1.71, 1.1.1.78
   H(+) + NADH(2-) + acetaldehyde <=> ethanol + NAD(+)  (intracellular)
   Genes: G2583_0469 or G2583_1513 or G2583_1841 or G2583_4325 or G2583_2975 or MetaCyc_GI1N_1508_MONOMER

11. ethanol:cytochrome c oxidoreductase (MNXR59803_i), EC 1.1.2.8
   2 H(+) + 2 ferrocytochrome c + acetaldehyde <=> 2 ferricytochrome c + ethanol  (intracellular)
   Genes: G2583_0469 or G2583_1513 or G2583_1841 or G2583_2975 or G2583_4325

12. ethanol:cytochrome c oxidoreductase (MNXR61040_i), EC 1.1.2.7
   2 H(+) + 2 a reduced cytochrome cL + acetaldehyde <=> ethanol + 2 Cytochrome cL  (intracellular)
   Genes: G2583_0469 or G2583_1513 or G2583_1841 or G2583_2975 or G2583_4325

13. enzyme N6-(dihydrolipoyl)lysine:NAD+ oxidoreductase (MNXR60456_i), EC 1.8.1.4
   H(+) + NADH(2-) + Enzyme N6-(lipoyl)lysine <=> dihydrolipoylprotein + NAD(+)  (intracellular)
   Genes: G2583_0120 or G2583_0881 or G2583_0882 or G2583_0118 or G2583_0119

14. acetyl-CoA:enzyme N6-(dihydrolipoyl)lysine S-acetyltransferase (MNXR15075_i), EC 2.3.1.12
   dihydrolipoylprotein + acetyl-CoA(4-) <=> CoA + [Dihydrolipoyllysine-residue acetyltransferase] S-acetyldihydrolipoyllysine  (intracellular)
   Genes: G2583_0119 or G2583_0118 or G2583_0120

15. R03270 (MNXR59470_i), EC 1.2.4.1
   H(+) + [Dihydrolipoyllysine-residue acetyltransferase] S-acetyldihydrolipoyllysine + Thiamine diphosphate <=> 2-Hydroxyethyl-ThPP + Enzyme N6-(lipoyl)lysine  (intracellular)
   Genes: G2583_0118 or G2583_0119 or G2583_0120

16. pyruvate:thiamin diphosphate acetaldehydetransferase (decarboxylating) (MNXR59103_i), EC 1.2.4.1, 2.2.1.6, 4.1.1.1
   H(+) + H(+) + pyruvate + Thiamine diphosphate <=> CO(2) + 2-Hydroxyethyl-ThPP  (intracellular)
   Genes: G2583_0118 or G2583_0081 or G2583_0082 or G2583_4464 or G2583_4465 or G2583_4562 or G2583_4563 or G2583_0119 or G2583_0120 or MetaCyc_GI1N_117_MONOMER or MetaCyc_GI1N_1106_MONOMER

17. ATP:oxaloacetate carboxy-lyase (transphosphorylating;phosphoenolpyruvate-forming) (MNXR4383_i), EC 4.1.1.49
   CO(2) + ADP + phosphoenolpyruvate <=> ATP + oxaloacetate  (intracellular)
   Genes: G2583_4100 or G2583_4768 or MetaCyc_GI1N_4102_MONOMER or MetaCyc_GI1N_4769_MONOMER

18. GTP:oxaloacetate carboxy-lyase (adding GTP;phosphoenolpyruvate-forming) (MNXR55831_i), EC 4.1.1.32
   H(+) + oxaloacetate + GTP <=> CO(2) + GDP(2-) + phosphoenolpyruvate  (intracellular)
   Genes: G2583_4100 or G2583_4768 or MetaCyc_GI1N_4769_MONOMER

19. pyruvate:ferredoxin 2-oxidoreductase (CoA-acetylating) (MNXR56605_i), EC 1.2.7.-, 1.2.7.1
   H(+) + CO(2) + reduced ferredoxin + acetyl-CoA(4-) <=> CoA + oxidized ferredoxin + pyruvate  (intracellular)
   Genes: G2583_0118 or G2583_0119 or G2583_0120 or G2583_1051 or G2583_1138 or G2583_3836 or G2583_4763 or G2583_1754

20. ATP:pyruvate 2-O-phosphotransferase (MNXR4545_i), EC 2.7.1.40
   pyruvate + ATP <=> H(+) + ADP + phosphoenolpyruvate  (intracellular)
   Genes: G2583_2071 or G2583_2306 or G2583_3043 or G2583_2099 or MetaCyc_GI1N_2070_MONOMER or MetaCyc_GI1N_2305_MONOMER

21. ITP:oxaloacetate carboxy-lyase (adding ITP; phosphoenolpyruvate-forming) (MNXR57656_i), EC 4.1.1.32, 4.1.1.49
   H(+) + CO(2) + phosphoenolpyruvate + IDP <=> ITP(3-) + oxaloacetate  (intracellular)
   Genes: G2583_4100 or G2583_4768

22. (S)-Lactate:NAD+ oxidoreductase (MNXR3215_i), EC 1.1.1.27
   H(+) + NADH(2-) + pyruvate <=> (S)-lactate + NAD(+)  (intracellular)
   Genes: G2583_4344 or MetaCyc_GI1N_4346_MONOMER

23. Acetaldehyde:NAD+ oxidoreductase (MNXR657_i), EC 1.17.1.4, 1.2.1.18, 1.2.1.19, 1.2.1.21, 1.2.1.22, 1.2.1.24, 1.2.1.28, 1.2.1.3, 1.2.1.31, 1.2.1.32, 1.2.1.36, 1.2.1.39, 1.2.1.41, 1.2.1.46, 1.2.1.47, 1.2.1.48, 1.2.1.5, 1.2.1.69, 1.2.1.8, 1.5.1.12
   H2O + acetaldehyde + NAD(+) <=> 2 H(+) + NADH(2-) + acetate  (intracellular)
   Genes: MetaCyc_GI1N_464_MONOMER or MetaCyc_GI1N_1776_MONOMER or MetaCyc_GI1N_1889_MONOMER or MetaCyc_GI1N_4325_MONOMER

24. Acetate:CoA ligase (AMP-forming) (MNXR453_i), EC 6.2.1.1
   diphosphate(3-) + AMP + acetyl-CoA(4-) <=> CoA + acetate + ATP  (intracellular)
   Genes: G2583_4894 or MetaCyc_GI1N_4895_MONOMER

25. Acetate:CoA ligase (ADP-forming) (MNXR9724_i), EC 6.2.1.13
   CoA + acetate + ATP <=> acetyl-CoA(4-) + ADP + phosphate  (intracellular)
   Genes: G2583_4894

26. Acetaldehyde:NADP+ oxidoreductase (MNXR658_i), EC 1.2.1.3, 1.2.1.4, 1.2.1.5
   H2O + NADP(+) + acetaldehyde <=> 2 H(+) + acetate + NADPH  (intracellular)
   Genes: MetaCyc_GI1N_464_MONOMER

27. ATP:D-fructose-6-phosphate 1-phosphotransferase (MNXR39694_i), EC 2.7.1.11
   H(+) + D-fructofuranose 1,6-bisphosphate(4-) + ADP <=> ATP + beta-D-fructofuranose 6-phosphate(2-)  (intracellular)
   Genes: G2583_2169 or G2583_4720 or G2583_4730 or G2583_5061 or MetaCyc_GI1N_2168_MONOMER

28. D-Fructose-1,6-bisphosphate 1-phosphohydrolase (MNXR39683_i), EC 3.1.3.11
   H2O + D-fructofuranose 1,6-bisphosphate(4-) <=> beta-D-fructofuranose 6-phosphate(2-) + phosphate  (intracellular)
   Genes: G2583_4730 or G2583_5061 or G2583_2169 or G2583_4720 or MetaCyc_GI1N_3592_MONOMER or MetaCyc_GI1N_4731_MONOMER or MetaCyc_GI1N_5061_MONOMER

29. alpha-D-Glucose 6-phosphate ketol-isomerase (MNXR35757_i), EC 5.3.1.9
   beta-D-fructofuranose 6-phosphate(2-) <=> alpha-D-glucose 6-phosphate(2-)  (intracellular)
   Genes: G2583_4850 or MetaCyc_GI1N_4851_MONOMER

30. Protein-N(pai)-phosphohistidine:sugar N(pai)-phosphotransferase (MNXR15133_i), EC 2.7.1.69
   2 H(+) + alpha-D-glucose 6-phosphate(2-) + Protein histidine <=> D-glucopyranose + Protein N(pi)-phospho-L-histidine  (intracellular)
   Genes: G2583_1361 or G2583_2015 or G2583_2949

31. Protein-N(pai)-phosphohistidine:sugar N(pai)-phosphotransferase (MNXR15929_i), EC 2.7.1.69
   2 H(+) + arbutin 6-phosphate + Protein histidine <=> hydroquinone O-beta-D-glucopyranoside + Protein N(pi)-phospho-L-histidine  (intracellular)
   Genes: G2583_2949 or G2583_3363 or G2583_4477

32. Protein-N(pai)-phosphohistidine:sugar N(pai)-phosphotransferase (MNXR59641_i), EC 2.7.1.69
   2 H(+) + salicin-6-phosphate + Protein histidine <=> salicin + Protein N(pi)-phospho-L-histidine  (intracellular)
   Genes: G2583_2949 or G2583_3363

33. alpha-D-Glucose 1-phosphate 1,6-phosphomutase (MNXR34277_i), EC 5.4.2.10, 5.4.2.2, 5.4.2.5, 5.4.2.6, 5.4.2.8
   alpha-D-glucose 6-phosphate(2-) <=> alpha-D-glucose 1-phosphate(2-)  (intracellular)
   Genes: G2583_0849 or MetaCyc_GI1N_846_MONOMER

34. alpha-D-glucose-1-phosphate phosphohydrolase (MNXR35543_i), EC 3.1.3.10
   H2O + alpha-D-glucose 1-phosphate(2-) <=> phosphate + alpha-D-glucose  (intracellular)
   Genes: G2583_1236

35. D-glucose 1-epimerase (MNXR6549_i), EC 5.1.3.3
   beta-D-glucose <=> alpha-D-glucose  (intracellular)
   Genes: G2583_0922 or MetaCyc_GI1N_920_MONOMER or MetaCyc_GI1N_2226_MONOMER or MetaCyc_GI1N_3075_MONOMER or MetaCyc_GI1N_4681_MONOMER

36. ATP:alpha-D-glucose 6-phosphotransferase (MNXR14890_i), EC 2.7.1.1, 2.7.1.2
   H(+) + alpha-D-glucose 6-phosphate(2-) + ADP <=> ATP + alpha-D-glucose  (intracellular)
   Genes: G2583_2921

37. alpha-D-Glucose 6-phosphate phosphohydrolase (MNXR14892_i), EC 3.1.3.9
   H2O + alpha-D-glucose 6-phosphate(2-) <=> phosphate + alpha-D-glucose  (intracellular)
   Genes: G2583_2921

38. Polyphosphate:D-glucose 6-phosphotransferase (MNXR14977_i), EC 2.7.1.63
   an oligophosphate + alpha-D-glucose <=> an oligophosphate + alpha-D-glucose 6-phosphate(2-)  (intracellular)
   Genes: G2583_2921

39. Polyphosphate:D-glucose 6-phosphotransferase (MNXR14975_i), EC 2.7.1.63
   beta-D-glucose + an oligophosphate <=> an oligophosphate + beta-D-glucose 6-phosphate(2-)  (intracellular)
   Genes: G2583_2921

40. D-glucose-6-phosphate aldose-ketose-isomerase (MNXR31472_i), EC 5.3.1.9
   beta-D-fructofuranose 6-phosphate(2-) <=> beta-D-glucose 6-phosphate(2-)  (intracellular)
   Genes: G2583_4850 or MetaCyc_GI1N_4851_MONOMER

41. ATP:beta-D-glucose 6-phosphotransferase (MNXR5673_i), EC 2.7.1.1, 2.7.1.2
   H(+) + beta-D-glucose 6-phosphate(2-) + ADP <=> beta-D-glucose + ATP  (intracellular)
   Genes: G2583_2921 or MetaCyc_GI1N_2922_MONOMER

42. ADP:D-glucose 6-phosphotransferase (MNXR18585_i), EC 2.7.1.147
   H(+) + AMP + beta-D-glucose 6-phosphate(2-) <=> beta-D-glucose + ADP  (intracellular)
   Genes: G2583_2921

43. alpha-D-Glucose 6-phosphate ketol-isomerase (MNXR6501_i), EC 5.1.3.15, 5.3.1.9
   alpha-D-glucose 6-phosphate(2-) <=> beta-D-glucose 6-phosphate(2-)  (intracellular)
   Genes: G2583_4850 or G2583_2227

44. Arbutin 6-phosphate glucohydrolase (MNXR15930_i), EC 3.2.1.86
   H2O + arbutin 6-phosphate <=> hydroquinone + beta-D-glucose 6-phosphate(2-)  (intracellular)
   Genes: G2583_2180 or G2583_3364 or G2583_3554 or MetaCyc_GI1N_2179_MONOMER or MetaCyc_GI1N_3367_MONOMER or MetaCyc_GI1N_3557_MONOMER

45. Salicin 6-phosphate glucohydrolase (MNXR54928_i), EC 3.2.1.86
   H2O + salicin-6-phosphate <=> salicyl alcohol + beta-D-glucose 6-phosphate(2-)  (intracellular)
   Genes: G2583_2180 or G2583_3364 or G2583_3554 or MetaCyc_GI1N_2179_MONOMER or MetaCyc_GI1N_3367_MONOMER or MetaCyc_GI1N_3557_MONOMER

46. ADP:D-glucose 6-phosphotransferase (MNXR18584_i), EC 2.7.1.147
   H(+) + AMP + alpha-D-glucose 6-phosphate(2-) <=> ADP + alpha-D-glucose  (intracellular)
   Genes: G2583_2921

47. D-Glucose-1-phosphate:D-glucose-1-phosphate 6-phosphotransferase (MNXR35545_i), EC 2.7.1.41
   alpha-D-glucose 1,6-bisphosphate(4-) + alpha-D-glucose <=> 2 alpha-D-glucose 1-phosphate(2-)  (intracellular)
   Genes: G2583_1236

48. ADP:D-fructose-6-phosphate 1-phosphotransferase (MNXR39702_i), EC 2.7.1.146
   H(+) + AMP + D-fructofuranose 1,6-bisphosphate(4-) <=> ADP + beta-D-fructofuranose 6-phosphate(2-)  (intracellular)
   Genes: G2583_2169 or G2583_4720 or G2583_4730 or G2583_5061

Genes: G2583_2629, G2583_3579, G2583_4912, MetaCyc_GI1N_2219_MONOMER, MetaCyc_GI1N_2786_MONOMER, MetaCyc_GI1N_3582_MONOMER, MetaCyc_GI1N_4211_MONOMER, MetaCyc_GI1N_4913_MONOMER, G2583_0469, G2583_1513, G2583_1841, G2583_4325, G2583_2975, MetaCyc_GI1N_1508_MONOMER, G2583_0118, G2583_0081, G2583_0082, G2583_4464, G2583_4465, G2583_4562, G2583_4563, G2583_0119, G2583_0120, MetaCyc_GI1N_117_MONOMER, MetaCyc_GI1N_1106_MONOMER, G2583_2071, G2583_2306, G2583_3043, G2583_2099, MetaCyc_GI1N_2070_MONOMER, MetaCyc_GI1N_2305_MONOMER, G2583_3431, MetaCyc_GI1N_3434_MONOMER, G2583_0921, G2583_4351, G2583_5254, MetaCyc_GI1N_919_MONOMER, MetaCyc_GI1N_4353_MONOMER, MetaCyc_GI1N_5255_MONOMER, G2583_1778, G2583_2226, MetaCyc_GI1N_1777_MONOMER, MetaCyc_GI1N_2225_MONOMER, G2583_4724, MetaCyc_GI1N_4725_MONOMER, G2583_2169, G2583_4720, G2583_4730, G2583_5061, MetaCyc_GI1N_2168_MONOMER, MetaCyc_GI1N_3592_MONOMER, MetaCyc_GI1N_4731_MONOMER, MetaCyc_GI1N_5061_MONOMER, G2583_1361, G2583_2015, G2583_2949, G2583_4850, MetaCyc_GI1N_4851_MONOMER, G2583_0849, MetaCyc_GI1N_846_MONOMER, G2583_2921, MetaCyc_GI1N_2922_MONOMER, G2583_2227, G2583_0922, MetaCyc_GI1N_920_MONOMER, MetaCyc_GI1N_2226_MONOMER, MetaCyc_GI1N_3075_MONOMER, MetaCyc_GI1N_4681_MONOMER, G2583_1236, G2583_0881, G2583_0882, G2583_3580, MetaCyc_GI1N_3583_MONOMER, G2583_3363, G2583_4477, G2583_2180, G2583_3364, G2583_3554, MetaCyc_GI1N_2179_MONOMER, MetaCyc_GI1N_3367_MONOMER, MetaCyc_GI1N_3557_MONOMER, G2583_4100, G2583_4768, MetaCyc_GI1N_4102_MONOMER, MetaCyc_GI1N_4769_MONOMER, G2583_4894, MetaCyc_GI1N_4895_MONOMER, G2583_4344, MetaCyc_GI1N_4346_MONOMER, G2583_1051, G2583_1138, G2583_3836, G2583_4763, G2583_1754, MetaCyc_GI1N_464_MONOMER, MetaCyc_GI1N_1776_MONOMER, MetaCyc_GI1N_1889_MONOMER, MetaCyc_GI1N_4325_MONOMER